EMBL GEMs Brachybacterium paraconglomeratum LC44: Lysine metabolism
Organism: Brachybacterium paraconglomeratum LC44
6 reactions and 5 genes.
The model file names no subsystems; reactions are grouped by the subsystem or pathway that their identifiers have in BiGG, VMH, KEGG or MetaCyc, so a group may be only a fragment of its pathway.

1. Lysine oxygenase (LYSMO), EC 1.13.12.2
   L-Lysine + O2 => CO2 + H+ + H2O + 5-Aminopentanamide  (cytosol)

2. APENTAMAH, EC 3.5.1.30
   H2O + 5-Aminopentanamide => 5-Aminopentanoate + Ammonia  (cytosol)

3. 5-aminopentanoate:2-oxoglutarate aminotransferase (APTNAT), EC 2.6.1.48
   2-Oxoglutarate + 5-Aminopentanoate <=> L-Glutamate + 5-Oxopentanoate  (cytosol)

4. Glutarate-semialdehyde:NAD+ oxidoreductase (OXPTNDH), EC 1.2.1.20
   H2O + NAD+ + 5-Oxopentanoate => 2 H+ + NADH + Glutarate  (cytosol)
   Genes: DS079_RS03320 [WP_010550042_1] or WP_010550737.1 or WP_010551516.1 or WP_010552055.1

5. Glutaryl-CoA synthetase (GLCOAS), EC 6.2.1.6
   ATP + CoA + Glutarate => ADP + Phosphate + Glutaryl-CoA  (cytosol)

6. Glutaryl-CoA dehydrogenase (citosol) (GLUTCOADHc), EC 1.3.99.7
   FAD + H+ + Glutaryl-CoA => Crotonoyl-CoA + CO2 + FADH2  (cytosol)
   Genes: WP_083839980.1